One subsystem of E. coli iJR904 (bioasp/meneco-pp), a genome-scale metabolic model of an organism or community that the file does not name: 19 reactions.
The model file names no subsystems; reactions are grouped by the subsystem or pathway that their identifiers have in BiGG, VMH, KEGG or MetaCyc, so a group may be only a fragment of its pathway.

- ADP C10H12N5O10P2 [cytosol] + 4 H+ [extraorganism] + Phosphate [cytosol] <-> ATP C10H12N5O13P3 [cytosol] + 3 H+ [cytosol] + H2O [cytosol]. ATP synthase (four protons for one ATP) (EC 3.6.3.14), no gene assigned.
- Gamma-butyrobetainyl-CoA + L-Carnitine <-> Gamma-butyrobetaine + L-Carnitinyl-CoA in the cytosol. Gamma-butyrobetainyl-CoA: carnitine CoA transferase (EC 2.8.3.21), no gene assigned.
- 2.5 H+ [cytosol] + 0.5 O2 [cytosol] + Ubiquinol-8 [cytosol] -> 2.5 H+ [extraorganism] + H2O [cytosol] + Ubiquinone-8 [cytosol]. Cytochrome oxidase bo3 (ubiquinol-8: 2.5 protons), no gene assigned.
- Formate [cytosol] + 3 H+ [cytosol] + Ubiquinone-8 [cytosol] -> CO2 [cytosol] + 2 H+ [extraorganism] + Ubiquinol-8 [cytosol]. Formate dehydrogenase (quinone-8: 2 protons) (EC 1.2.2.1), no gene assigned.
- Glycerol 3-phosphate + Ubiquinone-8 -> Dihydroxyacetone phosphate + Ubiquinol-8 in the cytosol. Glycerol-3-phosphate dehydrogenase (ubiquinone-8), no gene assigned.
- Hydrogen [cytosol] + 2 H+ [cytosol] + Ubiquinone-8 [cytosol] -> 2 H+ [extraorganism] + Ubiquinol-8 [cytosol]. Hydrogenase (ubiquinone-8: 2 protons), no gene assigned.
- H+ + NADH + Ubiquinone-8 -> NAD+ + Ubiquinol-8 in the cytosol. NADH dehydrogenase (ubiquinone-8 ), no gene assigned.
- NAD+ + NADPH -> NADP+ + NADH in the cytosol. NAD transhydrogenase (EC 1.6.1.1, 1.6.1.2, 1.6.1.3), no gene assigned.
- FADH2 + Ubiquinone-8 <-> FAD + Ubiquinol-8 in the cytosol. Succinate dehyrdogenase, no gene assigned.
- 2 H+ [extraorganism] + NADH [cytosol] + NADP+ [cytosol] -> 2 H+ [cytosol] + NADPH [cytosol] + NAD+ [cytosol]. NAD(P) transhydrogenase (EC 1.6.1.1), no gene assigned.
- Dimethyl sulfoxide [extraorganism] + Menaquinol 8 [cytosol] -> Menaquinone 8 [cytosol] + Dimethyl sulfide [extraorganism] + H2O [extraorganism]. Dimethyl sulfoxide reductase (Menaquinol 8), no gene assigned.
- Formate [cytosol] + 3 H+ [cytosol] + Menaquinone 8 [cytosol] -> CO2 [cytosol] + 2 H+ [extraorganism] + Menaquinol 8 [cytosol]. Formate Dehydrogenase (menaquinone-8: 2 protons) (EC 1.2.2.1), no gene assigned.
- 2 H+ [cytosol] + Menaquinol 8 [cytosol] + Nitrate [cytosol] -> Nitrite [cytosol] + 2 H+ [extraorganism] + Menaquinone 8 [cytosol] + H2O [cytosol]. Nitrate reductase (Menaquinol-8), no gene assigned.
- H+ + Menaquinone 8 + NADH -> Menaquinol 8 + NAD+ in the cytosol. NADH dehydrogenase (menaquinone-8 & 0 protons), no gene assigned.
- H+ [extraorganism] + Menaquinol 8 [cytosol] + Trimethylamine N-oxide [extraorganism] -> Trimethylamine [extraorganism] + Menaquinone 8 [cytosol] + H2O [extraorganism]. Trimethylamine N-oxide reductase (menaquinol 8), no gene assigned.
- 5 H+ + 3 NADH + Nitrite -> 2 H2O + Ammonium + 3 NAD+ in the cytosol. Nitrite Reductase (NADH) (EC 1.7.1.15, 1.7.1.4), no gene assigned.
- 2-Demethylmenaquinone 8 [cytosol] + Hydrogen [cytosol] + 2 H+ [cytosol] -> 2-Demethylmenaquinol 8 [cytosol] + 2 H+ [extraorganism]. Hydrogenase (Demethylmenaquinone-8: 2 protons) (EC 1.18.99.1), no gene assigned.
- 2-Demethylmenaquinol 8 + H+ + Trimethylamine N-oxide -> H2O + Trimethylamine + 2-Demethylmenaquinone 8 in the cytosol. Trimethylamine N-oxide reductase (demethylmenaquinol 8), no gene assigned.
- 2-Demethylmenaquinone 8 [cytosol] + 3.8 H+ [cytosol] + NADH [cytosol] -> 2-Demethylmenaquinol 8 [cytosol] + 2.8 H+ [extraorganism] + NAD+ [cytosol]. NADH dehydrogenase (demethylmenaquinone-8 & 2.8 protons) (EC 1.6.5.3), no gene assigned.

Subsystem: Oxidative Phosphorylation